L-methionine degradation II in Serinicoccus marinus
Subsystem of Serinicoccus-marinus (paromita98/RECONSTRUCTION-OF-GENOME-SCALE-METABOLIC-MODEL), a genome-scale metabolic model of Serinicoccus marinus. It holds 4 reactions and 4 genes.

reaction | equation | compartment | EC | gene rule | PMID
rxn00456_c0: L-methionine methanethiol-lyase (deaminating;2-oxobutanoate-forming) | H2O + L-Methionine => NH3 + MTTL + 2-Oxobutyrate | cytosol | 4.4.1.11 | NZ_CP043808_1_2848759_2850048 or NZ_CP043808_1_2942709_2941543 or NZ_CP043808_1_397391_396249 | -
rxn03263_c0: Selenomethionine methanethiol-lyase (deaminating) | H2O + Selenomethionine <=> NH3 + 2-Oxobutyrate + Methaneselenol | cytosol | 4.4.1.11 | NZ_CP043808_1_2848759_2850048 or NZ_CP043808_1_2942709_2941543 or NZ_CP043808_1_397214_396249 | -
rxn14359_c0: L-methionine methanethiol-lyase | L-Methionine <=> MTTL + 2-Aminobut-2-enoate | cytosol | 4.4.1.11 | NZ_CP043808_1_2848759_2850048 or NZ_CP043808_1_2942709_2941543 or NZ_CP043808_1_397391_396249 | -
rxn14167_c0: 2-Aminobut-2-enoate aminohydrolase (spontaneous) | H2O + 2-Aminobut-2-enoate => NH3 + 2-Oxobutyrate | cytosol | 4.4.1.2 | NZ_CP043808_1_2848759_2850048 or NZ_CP043808_1_2942709_2941543 or NZ_CP043808_1_397214_396249 | -